Nicotinate and nicotinamide metabolism in an organism or community that the file does not name
Subsystem of KG1 (YunliEricHsieh/IMIC), a genome-scale metabolic model of an organism or community that the file does not name. It holds 12 reactions and 9 genes.
The model file names no subsystems; reactions are grouped by the subsystem or pathway that their identifiers have in BiGG, VMH, KEGG or MetaCyc, so a group may be only a fragment of its pathway.

1. ATP:NAD+ 2'-phosphotransferase (rxn00077_c0), EC 2.7.1.23
   ATP + NAD <=> NADP + ADP + H+  (cytosol)
   Genes: gene-HLX43_09630

2. Nicotinamide-D-ribonucleotide amidohydrolase (rxn01669_c0), EC 3.5.1.42
   H2O + Nicotinamide ribonucleotide <=> NH3 + Nicotinate ribonucleotide  (cytosol)
   Genes: gene-HLX43_00480

3. ATP:nicotinamide-nucleotide adenylyltransferase (rxn02155_c0), EC 2.7.7.18, 2.7.7.1
   ATP + Nicotinate ribonucleotide <=> PPi + Deamido-NAD  (cytosol)
   Genes: gene-HLX43_13700

4. deamido-NAD+:ammonia ligase (AMP-forming) (rxn00138_c0), EC 6.3.1.5, 6.3.5.1
   ATP + NH3 + Deamido-NAD => NAD + PPi + AMP + 2 H+  (cytosol)
   Genes: gene-HLX43_06335

5. Nicotinate D-ribonucleotide:diphosphate phosphoribosyltransferase (rxn01265_c0), EC 2.4.2.11
   PPi + Nicotinate ribonucleotide <=> PRPP + Niacin  (cytosol)
   Genes: gene-HLX43_06330

6. Nicotinate-nucleotide:pyrophosphate phosphoribosyltransferase (carboxylating) (rxn02402_c0), EC 2.4.2.19
   H+ + PRPP + Quinolinate => CO2 + PPi + Nicotinate ribonucleotide  (cytosol)
   Genes: gene-HLX43_04110

7. nicotinic acid mononucleotide pyrophosphorylase (rxn08981_c0), EC 6.3.4.21, 2.4.2.11
   H2O + ATP + PRPP + Niacin => ADP + Phosphate + PPi + H+ + Nicotinate ribonucleotide  (cytosol)
   Genes: gene-HLX43_06330

8. Nicotinate D-ribonucleoside:orthophosphate ribosyltransferase (rxn01647_c0), EC 2.4.2.1
   Phosphate + Nicotinate D-ribonucleoside <=> H+ + Niacin + Ribose 1-phosphate  (cytosol)
   Genes: gene-HLX43_11855

9. N-Ribosylnicotinamide:orthophosphate ribosyltransferase (rxn01646_c0), EC 2.4.2.1
   Phosphate + N-Ribosylnicotinamide <=> H+ + Nicotinamide + Ribose 1-phosphate  (cytosol)
   Genes: gene-HLX43_11855

10. Nicotinamide amidohydrolase (rxn00938_c0), EC 3.5.1.19, 3.5.1.4
   H2O + Nicotinamide => NH3 + Niacin  (cytosol)
   Genes: gene-HLX43_06325

11. ATP:nicotinamide-nucleotide adenylyltransferase (rxn00105_c0), EC 2.7.7.18, 2.7.7.1
   ATP + Nicotinamide ribonucleotide => NAD + PPi  (cytosol)
   Genes: gene-HLX43_13700

12. L-aspartate:oxygen oxidoreductase (rxn00338_c0), EC 1.4.3.16
   O2 + L-Aspartate => H2O2 + H+ + Iminoaspartate  (cytosol)
   Genes: gene-HLX43_04105

Genes: gene-HLX43_09630, gene-HLX43_00480, gene-HLX43_04110, gene-HLX43_06325, gene-HLX43_13700, gene-HLX43_11855, gene-HLX43_06330, gene-HLX43_04105, gene-HLX43_06335